Nitrogen metabolism in an organism or community that the file does not name
Subsystem of bin_57_operams (gzampieri/coco_paper), a genome-scale metabolic model of an organism or community that the file does not name. It holds 8 reactions and 9 genes.
The model file names no subsystems; reactions are grouped by the subsystem or pathway that their identifiers have in BiGG, VMH, KEGG or MetaCyc, so a group may be only a fragment of its pathway.

reaction | equation | compartment | EC | gene rule | PMID
AGMDA: Agmatine deaminase | Agmatine + H2O -> H+ + Ammonium + N-Carbamoylputrescine | cytosol | 3.5.3.12 | bin_57_operams__5_39 | -
CBPAH: N-carbamoylputrescine amidohydrolase | 2 H+ + 2 H2O + N-Carbamoylputrescine -> Bicarbonate + Ammonium + Putrescine | cytosol | - | bin_57_operams__5_39 | -
CBMKr: Carbamate kinase | ATP + CO2 + Ammonium <-> ADP + Carbamoyl phosphate + 2 H+ | cytosol | 2.7.2.2 | bin_57_operams__19_9 | -
NORRDX: Nitric oxide reductase (rubredoxin) | 2 H+ + 2 Nitric oxide + 2 Rubredoxin reduced -> H2O + Nitrous oxide + 2 Rubredoxin oxidized | cytosol | - | (bin_57_operams__10_31 and bin_57_operams__15_17) or (bin_57_operams__15_17 and bin_57_operams__5_141) | -
N2OR: Nitrous oxide reductase (nadh) | H+ + Nitrous oxide + NADH -> H2O + NAD+ + Nitrogen | cytosol | 1.7.99.6 | - | -
NIT1b: Nitrogenase | 16 ATP + 16 H2O + 4 Ferredoxin (reduced form 4:2) + Nitrogen -> 16 ADP + 6 H+ + H2 + 2 Ammonium + 16 Phosphate + 4 Ferredoxin (oxidized form 4:2) | cytosol | - | bin_57_operams__5_129 and bin_57_operams__5_134 and bin_57_operams__5_135 | -
NTRIR2y: Nitrite Reductase (NADPH) | 5 H+ + 3 NADPH + Nitrite -> 2 H2O + 3 NADP+ + Ammonium | cytosol | 1.7.1.4 | bin_57_operams__2_61 | -
NTRIR3pp: Nitrite Reductase (Ubiquinole-8, periplasm) | 3 Ubiquinol-8 [cytosol] + 2 H+ [periplasm] + Nitrite [periplasm] -> 3 Ubiquinone-8 [cytosol] + 2 H2O [periplasm] + Ammonium [periplasm] | several | - | - | -